# Vancomycin resistance - Streptococcus pyogenes Alab49 (serotype M53)
KEGG pathway stz01502
Organism: Streptococcus pyogenes Alab49 (serotype M53) (Prokaryotes > Bacteria > Bacilli > Streptococcus)
Projected from a reference pathway through KEGG orthologs, so not all of it need apply to this organism.
Class: Human Diseases > Drug resistance: antimicrobial

## Genes
ddl (SPYALAB49_001156): D-alanine--D-alanine ligase [K01921; EC 6.3.2.4]
alr (SPYALAB49_001525): alanine racemase [K01775; EC 5.1.1.1]
murF (SPYALAB49_001155): UDP-N-acetylmuramoyl-tripeptide--D-alanyl-D-alanine ligase [K01929; EC 6.3.2.10]
mraY (SPYALAB49_001408): phospho-N-acetylmuramoyl-pentapeptide-transferase [K01000; EC 2.7.8.13]
murG (SPYALAB49_001234): UDP-N-acetylglucosamine--N-acetylmuramyl-(pentapeptide) pyrophosphoryl-undecaprenol N-acetylglucosamine transferase [K02563; EC 2.4.1.227]
SPYALAB49_001495: D-alanyl-D-alanine carboxypeptidase family protein [K07260; EC 3.4.17.14]
